# Cardiolipin Biosynthesis CL(i-14:0/a-15:0/i-14:0/i-20:0) (SMP0061313, PW062264)

Organism: Homo sapiens
Category: Disease

## Description
Cardiolipin (CL) is an important component of the inner mitochondrial membrane where it constitutes about 20% of the total lipid composition. It is essential for the optimal function of numerous enzymes that are involved in mitochondrial energy metabolism. (Wikipedia) Cardiolipin biosynthesis occurs mainly in the mitochondria, but there also exists an alternative synthesis route for CDP-diacylglycerol that takes place in the endoplasmic reticulum. This second route may supplement this pathway. All membrane-localized enzymes are coloured dark green in the image. First, dihydroxyacetone phosphate (or glycerone phosphate) from glycolysis is used by the cytosolic enzyme glycerol-3-phosphate dehydrogenase [NAD(+)] to synthesize sn-glycerol 3-phosphate. Second, the mitochondrial outer membrane enzyme glycerol-3-phosphate acyltransferase esterifies an acyl-group to the sn-1 position of sn-glycerol 3-phosphate to form 1-acyl-sn-glycerol 3-phosphate (lysophosphatidic acid or LPA). Third, the enzyme 1-acyl-sn-glycerol-3-phosphate acyltransferase converts LPA into phosphatidic acid (PA or 1,2-diacyl-sn-glycerol 3-phosphate) by esterifying an acyl-group to the sn-2 position of the glycerol backbone. PA is then transferred to the inner mitochondrial membrane to continue cardiolipin synthesis. Fourth, magnesium-dependent phosphatidate cytidylyltransferase catalyzes the conversion of PA into CDP-diacylglycerol. Fifth, CDP-diacylglycerol--glycerol-3-phosphate 3-phosphatidyltransferase synthesizes phosphatidylglycerophosphate (PGP). Sixth, phosphatidylglycerophosphatase and protein-tyrosine phosphatase dephosphorylates PGP to form phosphatidylglycerol (PG). Last, cardiolipin synthase catalyzes the synthesis of cardiolipin by transferring a phosphatidyl group from a second CDP-diacylglycerol to PG. It requires a divalent metal cation cofactor. Newly synthesized cardiolipins undergo remodeling, a process carried out by the enzyme tafazzin. A mutated tafazzin gene disrupts this post-synthetic remodeling and causes Barth syndrome (BTHS), an X-linked human disease (PMID: 16973164). BTHS patients seem to lack acyl specificity and consequently, many potential cardiolipin species can exist (PMID: 16226238).

## Steps
1. NADH + Dihydroxyacetone phosphate + Hydrogen Ion => NAD + Glycerol 3-phosphate; catalysed by Glycerol-3-phosphate dehydrogenase [NAD(+)], cytoplasmic (GPD1)
2. Isotetradecanoyl-CoA + Glycerol 3-phosphate => Coenzyme A + LPA(i-14:0/0:0); catalysed by Glycerol-3-phosphate acyltransferase 1, mitochondrial (GPAM)
3. LPA(i-14:0/0:0) + Anteisopentadecanoyl-CoA => Coenzyme A + PA(i-14:0/a-15:0); catalysed by 1-acyl-sn-glycerol-3-phosphate acyltransferase epsilon (AGPAT5)
4. Cytidine triphosphate + PA(i-14:0/a-15:0) => CDP-DG(i-14:0/a-15:0) + Pyrophosphate; catalysed by Phosphatidate cytidylyltransferase 2 (CDS2); EC 2.7.7.41
5. CDP-DG(i-14:0/a-15:0) + Glycerol 3-phosphate => Cytidine monophosphate + PGP(i-14:0/a-15:0); catalysed by CDP-diacylglycerol--glycerol-3-phosphate 3-phosphatidyltransferase, mitochondrial (PGS1); EC 2.7.8.5
6. Water + PGP(i-14:0/a-15:0) => PG(i-14:0/a-15:0) + Phosphate; catalysed by Phosphatidylglycerophosphatase and protein-tyrosine phosphatase 1 (PTPMT1)
7. CDP-DG(i-14:0/i-20:0) + PG(i-14:0/a-15:0) => Cytidine monophosphate + CL(i-14:0/a-15:0/i-14:0/i-20:0); catalysed by Cardiolipin synthase (CRLS1)

## Linked pathways
Glycolysis via Dihydroxyacetone phosphate

## Proteins
Phosphatidate cytidylyltransferase 2 (CDS2, O95674); Cardiolipin synthase (CRLS1, Q9UJA2); CDP-diacylglycerol--glycerol-3-phosphate 3-phosphatidyltransferase, mitochondrial (PGS1, Q32NB8); Glycerol-3-phosphate acyltransferase 1, mitochondrial (GPAM, Q9HCL2); Glycerol-3-phosphate dehydrogenase [NAD(+)], cytoplasmic (GPD1, P21695); Phosphatidylglycerophosphatase and protein-tyrosine phosphatase 1 (PTPMT1, Q8WUK0); 1-acyl-sn-glycerol-3-phosphate acyltransferase epsilon (AGPAT5, Q9NUQ2)

## Metabolites
Anteisopentadecanoyl-CoA; CDP-DG(i-14:0/a-15:0); CDP-DG(i-14:0/i-20:0); CL(i-14:0/a-15:0/i-14:0/i-20:0); Coenzyme A; Cytidine monophosphate; Cytidine triphosphate; Dihydroxyacetone phosphate; Glycerol 3-phosphate; Hydrogen Ion; Isotetradecanoyl-CoA; LPA(i-14:0/0:0); NAD; NADH; PA(i-14:0/a-15:0); PG(i-14:0/a-15:0); PGP(i-14:0/a-15:0); Phosphate; Pyrophosphate; Water

## References
PMID 16678169, PMID 21173190, PMID 22409430, PMID 18238778, PMID 16460752, PMID 24549054, PMID 7772607, PMID 14702039, PMID 17974005